Histidine metabolism in Streptococcus agalactiae FSL C1 487
Subsystem of AGORA2 Streptococcus agalactiae FSL C1 487, a genome-scale metabolic model of Streptococcus agalactiae FSL C1 487, version 2.01. It holds 12 reactions and 5 genes.

1. ATP phosphoribosyltransferase, EC 2.4.2.17
   ATP + 5-Phospho-alpha-D-ribose 1-diphosphate → Diphosphate + 1-(5-Phosphoribosyl)-ATP  (cytosol)

2. phosphoribosyl-ATP pyrophosphatase, EC 3.6.1.31
   H2O + 1-(5-Phosphoribosyl)-ATP → H+ + Diphosphate + 1-(5-Phosphoribosyl)-AMP  (cytosol)

3. phosphoribosyl-AMP cyclohydrolase, EC 3.5.4.19
   H2O + 1-(5-Phosphoribosyl)-AMP → 1-(5-Phosphoribosyl)-5-[(5-phosphoribosylamino)methylideneamino]imidazole-4-carboxamide  (cytosol)

4. 1-(5-phosphoribosyl)-5-[(5-phosphoribosylamino)methylideneamino)imidazole-4-carboxamide isomerase, EC 5.3.1.16
   1-(5-Phosphoribosyl)-5-[(5-phosphoribosylamino)methylideneamino]imidazole-4-carboxamide ⇌ 5-[(5-phospho-1-deoxyribulos-1-ylamino)methylideneamino]-1-(5-phosphoribosyl)imidazole-4-carboxamide  (cytosol)

5. Imidazole-glycerol-3-phosphate synthase, EC 2.4.2.-
   L-glutamine + 5-[(5-phospho-1-deoxyribulos-1-ylamino)methylideneamino]-1-(5-phosphoribosyl)imidazole-4-carboxamide → 5-Amino-1-(5-Phospho-D-ribosyl)imidazole-4-carboxamide + D-erythro-1-(Imidazol-4-yl)glycerol 3-phosphate + L-glutamate + H+  (cytosol)

6. imidazoleglycerol-phosphate dehydratase, EC 4.2.1.19
   D-erythro-1-(Imidazol-4-yl)glycerol 3-phosphate → H2O + 3-(Imidazol-4-yl)-2-oxopropyl phosphate  (cytosol)

7. Histidinol-phosphate aminotransferase (EC 2.6.1.9)
   2-Oxoglutarate + L-Histidinol phosphate ⇌ L-glutamate + 3-(Imidazol-4-yl)-2-oxopropyl phosphate  (cytosol)

8. formimidoylglutamase, EC 3.5.3.8
   N-Formimidoyl-L-glutamate + H2O + H+ → Formamide + L-glutamate  (cytosol)
   Genes: SAG0007_RS122330

9. histidinol-phosphatase, EC 3.1.3.15
   H2O + L-Histidinol phosphate → L-Histidinol + phosphate  (cytosol)
   Genes: 1154771.3.1430_11.peg

10. histidinol dehydrogenase, EC 1.1.1.23
   H2O + L-Histidinol + 2 NAD+ → 3 H+ + L-histidine + 2 NADH  (cytosol)

11. Histidine Decarboxylase, EC 4.1.1.22, 4.1.1.28
   H+ + L-histidine → CO2 + Histamine  (cytosol)
   Genes: SAG0007_RS121275 or WP_000019272.1

12. N-Formyl-L-aspartate amidohydrolase
   H2O + N-Formyl-L-aspartate ⇌ L-aspartate + Formate  (cytosol)
   Genes: SAG0007_RS118325